One subsystem of AGORA2 Salmonella enterica subsp enterica serovar Infantis str SARB27, a genome-scale metabolic model of Salmonella enterica subsp enterica serovar Infantis str SARB27, version 2.01: 85 reactions and 71 genes.

1. 2,3-Cyclic UMP 3-nucleotidohydrolase, EC 3.1.4.16
   2,3-cyclic UMP(1-) + H2O -> 3-UMP(2-) + H+  (cytosol)
   Genes: WP_000589376.1 or SEENIN0B_RS30220 or SEENIN0B_RS27660
   MetaNetX MNXR34

2. 2,3-Cyclic CMP 3-nucleotidohydrolase, EC 3.1.4.16
   2,3-Cyclic CMP + H2O -> 3-cmp + H+  (cytosol)
   Genes: SEENIN0B_RS30220 or SEENIN0B_RS27660 or WP_000589376.1
   MetaNetX MNXR35

3. 2,3-Cyclic AMP 3-nucleotidohydrolase, EC 3.1.4.16
   2,3-Cyclic AMP + H2O -> 3-AMP(2-) + H+  (cytosol)
   Genes: WP_000589376.1 or SEENIN0B_RS30220 or SEENIN0B_RS27660
   MetaNetX MNXR36

4. 2,3-Cyclic GMP 3-nucleotidohydrolase, EC 3.1.4.16
   2,3-Cyclic GMP + H2O -> 3-GMP + H+  (cytosol)
   Genes: WP_000589376.1 or SEENIN0B_RS30220 or SEENIN0B_RS27660
   MetaNetX MNXR37

5. Adenylate Kinase, EC 2.7.4.3
   AMP + ATP <-> 2 ADP  (cytosol)
   Genes: 596155.6.497_17.peg
   Rhea 12976; KEGG R00127; MetaNetX MNXR95450

6. Adentylate Kinase (GTP), EC 2.7.4.10, 2.7.4.4
   AMP + GTP <-> ADP + GDP  (cytosol)
   Genes: 596155.6.497_17.peg
   MetaNetX MNXR95452

7. Adenylate Cyclase, EC 4.6.1.1
   ATP -> 3,5-cyclic AMP(1-) + Diphosphate  (cytosol)
   Genes: (WP_000281720.1 or SEENIN0B_RS21805 or SEENIN0B_RS25360) or (SEENIN0B_RS21805 or SEENIN0B_RS25360 or WP_000281720.1)
   Rhea 15392; KEGG R00089; MetaNetX MNXR95444

8. 3, 5-Cyclic-Nucleotide Phosphodiesterase, EC 3.1.4.17, 3.1.4.53
   3,5-cyclic AMP(1-) + H2O -> AMP + H+  (cytosol)
   Genes: SEENIN0B_RS21715
   Rhea 25280; KEGG R00191; MetaNetX MNXR95886

9. ADPribose Diphosphatase, EC 3.6.1.13
   ADPribose + H2O -> AMP + 2 H+ + alpha-D-Ribose 5-phosphate  (cytosol)
   Genes: SEENIN0B_RS21725
   MetaNetX MNXR95480

10. AMP nucleosidase, EC 3.2.2.4
   AMP + H2O -> Adenine + alpha-D-Ribose 5-phosphate  (cytosol)
   Genes: WP_000428191.1 or SEENIN0B_RS16300
   MetaNetX MNXR68363

11. Purine-Nucleoside Phosphorylase (Adenosine), EC 2.4.2.1
   Adenosine + phosphate <-> Adenine + alpha-D-Ribose 1-phosphate  (cytosol)
   Genes: SEENIN0B_RS28625 or SEENIN0B_RS18325 or (WP_000224864.1 or WP_001119757.1)
   Rhea 27645; KEGG R01561; MetaNetX MNXR103343

12. Purine-Nucleoside Phosphorylase (Xanthosine), EC 2.4.2.-, 2.4.2.1
   phosphate + xanthosine <-> alpha-D-Ribose 1-phosphate + Xanthine  (cytosol)
   Genes: SEENIN0B_RS28625 or SEENIN0B_RS18325 or (WP_000224864.1 or WP_001119757.1)
   Rhea 27641; KEGG R02297; MetaNetX MNXR103349

13. Ap4A hydrolase, EC 3.6.1.41
   P(1),P(4)-bis(5-adenosyl) tetraphosphate(4-) + H2O -> 2 ADP + 2 H+  (cytosol)
   Genes: SEENIN0B_RS07320
   MetaNetX MNXR734

14. 3, 5-Bisphosphate Nucleotidase, EC 3.1.3.7, 3.1.3.97
   H2O + adenosine 3,5-bismonophosphate(4-) -> AMP + phosphate  (cytosol)
   Genes: SEENIN0B_RS27665
   Rhea 10043; KEGG R00188; MetaNetX MNXR96321

15. 3,5-Cyclic-nucleotide 5-nucleotidohydrolase
   3,5-Cyclic nucleotide + H2O <-> Nucleoside 5-phosphate  (cytosol)
   Genes: SEENIN0B_RS21715

16. ATPcytidine 5-Phosphotransferase, EC 2.7.1.213, 2.7.1.48
   ATP + Cytidine -> ADP + CMP + H+  (cytosol)
   Genes: SEENIN0B_RS05935 or WP_000132082.1 or (SEENIN0B_RS20420 or WP_000806773.1)
   Rhea 24677; KEGG R00513; MetaNetX MNXR97041

17. cytidine kinase (GTP), EC 2.7.1.213, 2.7.1.48
   Cytidine + GTP -> CMP + GDP + H+  (cytosol)
   Genes: SEENIN0B_RS05935 or WP_000132082.1 or (WP_000806773.1 or SEENIN0B_RS20420)
   Rhea 28165; KEGG R00517; MetaNetX MNXR97042

18. Cytidylate Kinase (CMP), EC 2.7.4.14, 2.7.4.25
   ATP + CMP <-> ADP + CDP  (cytosol)
   Genes: SEENIN0B_RS11370 or WP_000125007.1
   Rhea 11603; KEGG R00512; MetaNetX MNXR97047

19. adenylate kinase (CTP)
   AMP + CTP <-> ADP + CDP  (cytosol)
   Genes: 596155.6.497_17.peg

20. Nucleoside-Diphosphate Kinase (ATP:CDP), EC 2.7.4.6
   ATP + CDP <-> ADP + CTP  (cytosol)
   Genes: SEENIN0B_RS18820 or WP_000963846.1
   Rhea 25240; KEGG R00570; MetaNetX MNXR101936

21. dCTP deaminase, EC 3.5.4.13
   CTP + H2O + H+ -> Ammonium + UTP  (cytosol)
   Genes: WP_001234783.1 or SEENIN0B_RS16820
   MetaNetX MNXR82167

22. CTP Synthase (NH3), EC 6.3.4.2
   ATP + Ammonium + UTP -> ADP + CTP + 2 H+ + phosphate  (cytosol)
   Genes: SEENIN0B_RS20275 or (SEENIN0B_RS22305 or WP_000207655.1)
   Rhea 16600; KEGG R00571; MetaNetX MNXR96944

23. ribonucleoside-triphosphate reductase (CTP), EC 1.17.4.2
   CTP + Reduced thioredoxin -> dCTP + H2O + Oxidized thioredoxin  (cytosol)
   Genes: SEENIN0B_RS27900
   KEGG R02022; MetaNetX MNXR104076

24. adenylate kinase (dCTP)
   AMP + dCTP <-> ADP + dCDP  (cytosol)
   Genes: 596155.6.497_17.peg

25. Cytidylate Kinase (dCMP), EC 2.7.4.13, 2.7.4.14, 2.7.4.25
   ATP + dCMP <-> ADP + dCDP  (cytosol)
   Genes: WP_000125007.1 or SEENIN0B_RS11370
   Rhea 25097; KEGG R01665; MetaNetX MNXR97053

26. Nucleoside-Diphosphate Kinase (ATP:dCDP), EC 2.7.4.6
   ATP + dCDP <-> ADP + dCTP  (cytosol)
   Genes: SEENIN0B_RS18820 or WP_000963846.1
   Rhea 27681; KEGG R02326; MetaNetX MNXR101939

27. dCTP deaminase, EC 3.5.4.13
   dCTP + H2O + H+ -> dUTP + Ammonium  (cytosol)
   Genes: WP_001234783.1 or SEENIN0B_RS16820
   Rhea 22683; KEGG R02325; MetaNetX MNXR97201

28. adenylate kinase (dUTP)
   AMP + dUTP <-> ADP + dUDP  (cytosol)
   Genes: 596155.6.497_17.peg

29. Nucleoside-Diphosphate Kinase (ATP:dUDP), EC 2.7.4.6
   ATP + dUDP <-> ADP + dUTP  (cytosol)
   Genes: SEENIN0B_RS18820 or WP_000963846.1
   Rhea 28585; KEGG R02331; MetaNetX MNXR101938

30. ATP:dUMP Phosphotransferase, EC 3.2.1.18
   ATP + dUMP <-> ADP + dUDP  (cytosol)
   Genes: WP_000046966.1 or SEENIN0B_RS24430
   MetaNetX MNXR70065

31. UTPcytidine 5-phosphotransferase, EC 2.7.1.48
   Cytidine + UTP -> CMP + H+ + UDP  (cytosol)
   Genes: SEENIN0B_RS05935 or WP_000132082.1 or (SEENIN0B_RS20420 or WP_000806773.1)
   MetaNetX MNXR73672

32. Nucleoside-Diphosphate Kinase (ATP:UDP), EC 2.7.4.6
   ATP + UDP <-> ADP + UTP  (cytosol)
   Genes: 596155.6.2611_16.peg
   Rhea 25101; KEGG R00156; MetaNetX MNXR101935

33. ribonucleoside-triphosphate reductase (UTP), EC 1.17.4.2
   Reduced thioredoxin + UTP -> dUTP + H2O + Oxidized thioredoxin  (cytosol)
   Genes: SEENIN0B_RS27900
   KEGG R02023; MetaNetX MNXR104079

34. Uridine triphosphate:AMP phosphotransferase, EC 2.7.4.10
   AMP + UTP <-> ADP + UDP  (cytosol)
   Genes: 596155.6.497_17.peg
   MetaNetX MNXR73615

35. Ribonucleoside-Diphosphate Reductase (CDP), EC 1.17.4.1
   CDP + Reduced thioredoxin -> dCDP + H2O + Oxidized thioredoxin  (cytosol)
   Genes: SEENIN0B_RS17580 or (SEENIN0B_RS19550 and SEENIN0B_RS19545 and SEENIN0B_RS19555) or SEENIN0B_RS17575
   KEGG R02024; MetaNetX MNXR104064

36. Deoxyguanylate Kinase (dGMP:ATP), EC 2.7.4.12, 2.7.4.13, 2.7.4.8
   ATP + dGMP <-> ADP + dGDP  (cytosol)
   Genes: (SEENIN0B_RS24430 or WP_000046966.1) or (SEENIN0B_RS24430 or WP_000046966.1)
   Rhea 12700; KEGG R02090; MetaNetX MNXR97320

37. adenylate kinase (dGTP)
   AMP + dGTP <-> ADP + dGDP  (cytosol)
   Genes: 596155.6.497_17.peg

38. Nucleoside-Diphosphate Kinase (ATP:dGDP), EC 2.7.4.6
   ATP + dGDP <-> ADP + dGTP  (cytosol)
   Genes: SEENIN0B_RS18820 or WP_000963846.1
   Rhea 27693; KEGG R01857; MetaNetX MNXR96118

39. Nucleoside triphosphate tripolyhydrolase, EC 3.1.5.1
   dGTP + H2O -> Deoxyguanosine + triphosphate(5-)  (cytosol)
   Genes: WP_000146450.1
   MetaNetX MNXR69563

40. adenylate kinase (Inorganic triphosphate), EC 2.7.4.3
   AMP + triphosphate(5-) <-> ADP + Diphosphate  (cytosol)
   Genes: SEENIN0B_RS09160 or WP_001220237.1
   MetaNetX MNXR480

41. Deoxyuridine Kinase (ATP:Deoxyuridine), EC 2.7.1.145, 2.7.1.21
   ATP + Deoxyuridine -> ADP + dUMP + H+  (cytosol)
   Genes: (WP_000068092.1 or SEENIN0B_RS13190) or WP_001173663.1
   Rhea 28209; KEGG R02099; MetaNetX MNXR97817

42. Thymidylate Synthase, EC 2.1.1.45
   dUMP + 5,10-Methylenetetrahydrofolate -> 7,8-Dihydrofolate + dTMP  (cytosol)
   Genes: 596155.6.2997_20.peg
   KEGG R02101; MetaNetX MNXR104889

43. DTMP Kinase, EC 2.7.4.12, 2.7.4.13, 2.7.4.9
   ATP + dTMP -> ADP + dTDP  (cytosol)
   Genes: SEENIN0B_RS15890 or WP_000535399.1
   Rhea 13520; KEGG R02094; MetaNetX MNXR97804

44. adenylate kinase (dTTP)
   AMP + dTTP <-> ADP + dTDP  (cytosol)
   Genes: 596155.6.497_17.peg

45. Nucleoside-Diphosphate Kinase (ATP:dTDP), EC 2.7.4.6
   ATP + dTDP <-> ADP + dTTP  (cytosol)
   Genes: SEENIN0B_RS18820 or WP_000963846.1
   Rhea 27685; KEGG R02093; MetaNetX MNXR101937

46. Deoxyuridine Phosphorylase, EC 2.4.2.1, 2.4.2.2, 2.4.2.3, 2.4.2.4
   Deoxyuridine + phosphate <-> 2-Deoxy-D-ribose 1-phosphate + uracil  (cytosol)
   Genes: SEENIN0B_RS28625 or (WP_001119757.1 or WP_000224864.1)
   Rhea 22827; KEGG R02484; MetaNetX MNXR97818

47. guanosine-5-triphosphate,3-diphosphate diphosphatase, EC 3.6.1.40
   Guanosine 3-diphosphate 5-triphosphate + H2O -> H+ + phosphate + Guanosine 3,5-bis(diphosphate)  (cytosol)
   Genes: SEENIN0B_RS25230 or WP_001089451.1
   MetaNetX MNXR69191

48. guanosine-3,5-bis(diphosphate) 3-diphosphatase, EC 3.1.7.2
   H2O + Guanosine 3,5-bis(diphosphate) -> GDP + Diphosphate  (cytosol)
   Genes: SEENIN0B_RS24440 or SEENIN0B_RS20325
   MetaNetX MNXR69771

49. GTP:GTP guanylyltransferase
   2 GTP + H+ <-> Bis(5-guanosyl) tetraphosphate/GppppG + Diphosphate  (cytosol)
   Genes: SEENIN0B_RS19340

50. Inosine hydrolase, EC 3.2.2.8
   H2O + Inosine -> Hypoxanthine + D-ribose  (cytosol)
   Genes: SEENIN0B_RS07140
   MetaNetX MNXR69281

51. Nucleoside-Diphosphate Kinase (ATP:GDP), EC 2.7.4.6
   ATP + GDP <-> ADP + GTP  (cytosol)
   Genes: SEENIN0B_RS18820 or WP_000963846.1
   Rhea 27689; KEGG R00330; MetaNetX MNXR96119

52. Nucleoside-Diphosphate Kinase (ATP:DIDP), EC 2.7.4.6
   ATP + dIDP <-> ADP + dITP(4-)  (cytosol)
   Genes: WP_000963846.1
   Rhea 30942; KEGG R03530; MetaNetX MNXR101934

53. ATP:nucleoside-phosphate phosphotransferase
   ATP + Nucleoside phosphate <-> ADP + Nucleoside diphosphate  (cytosol)
   Genes: SEENIN0B_RS24430 or WP_000046966.1

54. 5-Nucleotidase (dAMP), EC 3.1.3.5, 3.1.3.89
   dAMP(2-) + H2O -> 2-deoxyadenosine + phosphate  (cytosol)
   Genes: SEENIN0B_RS09190 or SEENIN0B_RS07055 or WP_000865254.1 or SEENIN0B_RS26165
   Rhea 29374; KEGG R02088; MetaNetX MNXR102036

55. Deoxyadenosine Deaminase, EC 3.5.4.4
   2-deoxyadenosine + H2O + H+ -> Deoxyinosine + Ammonium  (cytosol)
   Genes: SEENIN0B_RS14625 or WP_000565564.1
   Rhea 28193; KEGG R02556; MetaNetX MNXR97076

56. 5-Nucleotidase (AMP), EC 3.1.3.5
   AMP + H2O -> Adenosine + phosphate  (cytosol)
   Genes: SEENIN0B_RS07055 or SEENIN0B_RS09190 or WP_000865254.1 or SEENIN0B_RS26165
   Rhea 29378; KEGG R00183; MetaNetX MNXR102037

57. Adenosine Kinase, EC 2.7.1.20, 2.7.1.74
   Adenosine + ATP -> ADP + AMP + H+  (cytosol)
   Genes: WP_001270921.1 or SEENIN0B_RS07565
   Rhea 20827; KEGG R00185; MetaNetX MNXR95456

58. 5-Nucleotidase (dGMP), EC 3.1.3.5, 3.1.3.89
   dGMP + H2O -> Deoxyguanosine + phosphate  (cytosol)
   Genes: WP_000865254.1 or SEENIN0B_RS09190 or SEENIN0B_RS07055 or SEENIN0B_RS26165
   Rhea 29382; KEGG R01968; MetaNetX MNXR102038

59. 3, 5-Cyclic-Nucleotide Phosphodiesterase, EC 3.1.4.17, 3.1.4.35
   3,5-cyclic GMP(1-) + H2O -> GMP + H+  (cytosol)
   Genes: SEENIN0B_RS21715
   Rhea 16960; KEGG R01234; MetaNetX MNXR100078

60. Guanylate Kinase (GMP:ATP), EC 2.7.4.8
   ATP + GMP <-> ADP + GDP  (cytosol)
   Genes: (SEENIN0B_RS24430 or WP_000046966.1) or (SEENIN0B_RS24430 or WP_000046966.1)
   Rhea 20783; KEGG R00332; MetaNetX MNXR100144

61. guanylate kinase (GMPdATP), EC 2.7.4.8
   dATP + GMP <-> dADP + GDP  (cytosol)
   Genes: WP_000046966.1 or SEENIN0B_RS24430
   MetaNetX MNXR69139

62. adenylate kinase (dATP)
   AMP + dATP <-> ADP + dADP  (cytosol)
   Genes: 596155.6.497_17.peg

63. Nucleoside-Diphosphate Kinase (ATP:dADP), EC 2.7.4.6
   ATP + dADP <-> ADP + dATP  (cytosol)
   Genes: SEENIN0B_RS18820 or WP_000963846.1
   Rhea 27677; KEGG R01137; MetaNetX MNXR101940

64. ATP:AMP Phosphotransferase Ec:2.7.4.11
   ATP + dAMP(2-) <-> ADP + dADP  (cytosol)
   Genes: WP_001220237.1 or SEENIN0B_RS09160
   MetaNetX MNXR68634

65. GMP Reductase, EC 1.7.1.7
   GMP + 2 H+ + NADPH -> IMP + NADP+ + Ammonium  (cytosol)
   Genes: 596155.6.148.peg
   Rhea 17188; KEGG R01134; MetaNetX MNXR100382

66. Adenylosuccinate Synthase, EC 6.3.4.4
   L-aspartate + GTP + IMP -> N6-(1,2-Dicarboxyethyl)-AMP + GDP + 2 H+ + phosphate  (cytosol)
   Genes: 596155.6.4496.peg
   Rhea 15756; KEGG R01135; MetaNetX MNXR95495

67. IMP Dehydrogenase, EC 1.1.1.205
   H2O + IMP + NAD+ -> H+ + NADH + Xanthosine 5-phosphate  (cytosol)
   Genes: 596155.6.2593_19.peg
   Rhea 11711; KEGG R01130; MetaNetX MNXR100830

68. GMP Synthase, EC 6.3.5.2
   ATP + L-glutamine + H2O + Xanthosine 5-phosphate -> AMP + L-glutamate + GMP + 2 H+ + Diphosphate  (cytosol)
   Genes: 596155.6.2594_17.peg
   Rhea 11683; KEGG R01231; MetaNetX MNXR100384

69. 5-Nucleotidase (GMP), EC 3.1.3.5
   GMP + H2O -> Guanosine + phosphate  (cytosol)
   Genes: SEENIN0B_RS26165 or SEENIN0B_RS09190 or SEENIN0B_RS07055 or WP_000865254.1
   Rhea 27717; KEGG R01227; MetaNetX MNXR100381

70. Guanosine ribohydrolase, EC 3.2.2.1
   Guanosine + H2O -> Guanine + D-ribose  (cytosol)
   Genes: SEENIN0B_RS07140
   MetaNetX MNXR69180

71. guanosine kinase, EC 2.7.1.73
   ATP + Guanosine -> ADP + GMP + H+  (cytosol)
   Genes: SEENIN0B_RS09175
   MetaNetX MNXR2817

72. Guanosine Aminohydrolase, EC 3.5.4.15
   Guanosine + H2O + H+ <-> Ammonium + xanthosine  (cytosol)
   Genes: SEENIN0B_RS16660
   KEGG R02145; MetaNetX MNXR105466

73. Xanthosine hydrolase, EC 3.2.2.8
   H2O + xanthosine -> D-ribose + Xanthine  (cytosol)
   Genes: SEENIN0B_RS07140
   MetaNetX MNXR70077

74. 5-Nucleotidase (XMP), EC 3.1.3.5
   H2O + Xanthosine 5-phosphate -> phosphate + xanthosine  (cytosol)
   Genes: WP_000865254.1 or SEENIN0B_RS09190 or SEENIN0B_RS07055 or SEENIN0B_RS26165
   Rhea 28533; KEGG R02719; MetaNetX MNXR102029

75. Ribonucleoside-Diphosphate Reductase (ADP), EC 1.17.4.1
   ADP + Reduced thioredoxin -> dADP + H2O + Oxidized thioredoxin  (cytosol)
   Genes: SEENIN0B_RS17580 or (SEENIN0B_RS19545 and SEENIN0B_RS19555 and SEENIN0B_RS19550) or SEENIN0B_RS17575
   KEGG R02017; MetaNetX MNXR104060

76. Ribonucleoside-Diphosphate Reductase (GDP), EC 1.17.4.1
   GDP + Reduced thioredoxin -> dGDP + H2O + Oxidized thioredoxin  (cytosol)
   Genes: SEENIN0B_RS17580 or (SEENIN0B_RS19555 and SEENIN0B_RS19545 and SEENIN0B_RS19550) or SEENIN0B_RS17575
   KEGG R02019; MetaNetX MNXR104062

77. Ribonucleoside-Diphosphate Reductase (UDP), EC 1.17.4.1
   Reduced thioredoxin + UDP -> dUDP + H2O + Oxidized thioredoxin  (cytosol)
   Genes: SEENIN0B_RS17580 or (SEENIN0B_RS19550 and SEENIN0B_RS19545 and SEENIN0B_RS19555) or SEENIN0B_RS17575
   KEGG R02018; MetaNetX MNXR104066

78. ribonucleoside-triphosphate reductase (ATP), EC 1.17.4.2
   ATP + Reduced thioredoxin -> dATP + H2O + Oxidized thioredoxin  (cytosol)
   Genes: SEENIN0B_RS27900
   KEGG R02014; MetaNetX MNXR104070

79. ribonucleoside-triphosphate reductase (GTP), EC 1.17.4.2
   GTP + Reduced thioredoxin -> dGTP + H2O + Oxidized thioredoxin  (cytosol)
   Genes: SEENIN0B_RS27900
   KEGG R02020; MetaNetX MNXR104073

80. Sulfate Adenylyltransferase, EC 2.7.7.4
   ATP + H+ + sulfate -> 5-adenylyl sulfate(2-) + Diphosphate  (cytosol)
   Genes: 596155.6.2909_9.peg or 596155.6.2910_10.peg
   KEGG R00529; MetaNetX MNXR104240

81. Adenylyl-Sulfate Kinase, EC 2.7.1.25
   5-adenylyl sulfate(2-) + ATP -> ADP + H+ + Phosphoadenosine phosphosulfate  (cytosol)
   Genes: 596155.6.2908.peg
   Rhea 24155; KEGG R00509; MetaNetX MNXR95159

82. Thymidine Kinase (ATP:Thymidine), EC 2.7.1.145, 2.7.1.21
   ATP + Thymidine -> ADP + dTMP + H+  (cytosol)
   Genes: (SEENIN0B_RS13190 or WP_000068092.1) or WP_001173663.1
   KEGG R01567; MetaNetX MNXR104885

83. UMP Kinase, EC 2.7.4.14, 2.7.4.22, 2.7.4.4
   ATP + UMP <-> ADP + UDP  (cytosol)
   Genes: (SEENIN0B_RS09160 or WP_001220237.1) or (WP_000046966.1 or SEENIN0B_RS24430)
   KEGG R00158; MetaNetX MNXR105118

84. ITPcytidine 5-phosphotransferase, EC 2.7.4.14
   Cytidine + ITP(3-) -> CMP + H+ + IDP(3-)  (cytosol)
   Genes: (WP_000125007.1 or SEENIN0B_RS11370) or (SEENIN0B_RS20420 or WP_000806773.1)
   MetaNetX MNXR73711

85. Nucleoside-Diphosphate Kinase (ATP:IDP), EC 2.7.4.6
   ATP + IDP(3-) <-> ADP + ITP(3-)  (cytosol)
   Genes: SEENIN0B_RS18820 or WP_000963846.1
   Rhea 30350; KEGG R00722; MetaNetX MNXR101941

Subsystem: Nucleotide interconversion